A KEGG organism pathway
Organism: Rhizobium jaguaris (Prokaryotes > Bacteria > Alphaproteobacteria > Rhizobium) (part 4 of 10)
Projected from a reference pathway through KEGG orthologs, so not all of it need apply to this organism.

Reaction sequence 56:
Step 8: 6-(Hydroxymethyl)-7,8-dihydropterin <=> 6-Hydroxymethyl-7,8-dihydropterin diphosphate. ATP + 6-(Hydroxymethyl)-7,8-dihydropterin <=> AMP + 6-Hydroxymethyl-7,8-dihydropterin diphosphate (R03503, EC 2.7.6.3). Catalysed by 2-amino-4-hydroxy-6-hydroxymethyldihydropteridine diphosphokinase: folK (CCGE525_11385).
Step 9: From the product of step 7: 6-(Hydroxymethyl)-7,8-dihydropterin <=> Dihydropteroate. 6-(Hydroxymethyl)-7,8-dihydropterin + 4-Aminobenzoate <=> Dihydropteroate + H2O (R03066, EC 2.5.1.15). Catalysed by dihydropteroate synthase: folP (CCGE525_11395).
Step 10: From the product of step 8: 6-Hydroxymethyl-7,8-dihydropterin diphosphate <=> Dihydropteroate. 6-Hydroxymethyl-7,8-dihydropterin diphosphate + 4-Aminobenzoate <=> Diphosphate + Dihydropteroate (R03067, EC 2.5.1.15). Catalysed by dihydropteroate synthase: folP.
Step 11: Dihydropteroate <=> Dihydrofolate. ATP + Dihydropteroate + L-Glutamate <=> ADP + Orthophosphate + Dihydrofolate (R02237, EC 6.3.2.12, 6.3.2.17). Catalysed by dihydrofolate synthase / folylpolyglutamate synthase: CCGE525_00145.
Step 12: Dihydrofolate <=> Tetrahydrofolate. Tetrahydrofolate + NAD+ <=> Dihydrofolate + NADH + H+ (R00936, EC 1.5.1.3). Catalysed by dihydrofolate reductase: CCGE525_12565. Alternatively: Tetrahydrofolate + NADP+ <=> Dihydrofolate + NADPH + H+ (R00939, EC 1.5.1.3). Catalysed by dihydrofolate reductase: CCGE525_12565.

Reaction sequence 57 (genes listed for only part of it):
Step 1: Uroporphyrinogen III <=> Precorrin 2. 2 S-Adenosyl-L-methionine + Uroporphyrinogen III <=> 2 S-Adenosyl-L-homocysteine + Precorrin 2 (R03194, EC 2.1.1.107). Catalysed by uroporphyrin-III C-methyltransferase / precorrin-2 dehydrogenase / sirohydrochlorin ferrochelatase: cobA (CCGE525_09990); uroporphyrin-III C-methyltransferase: cobA (CCGE525_11985).
Step 2: Precorrin 2 <=> Sirohydrochlorin. Precorrin 2 + NAD+ <=> Sirohydrochlorin + NADH + H+ (R03947, EC 1.3.1.76). Catalysed by uroporphyrin-III C-methyltransferase / precorrin-2 dehydrogenase / sirohydrochlorin ferrochelatase: cobA.
Step 3: Sirohydrochlorin <=> Cobalt-sirohydrochlorin. Reaction R05807. No gene is listed for this step.
Step 4: Cobalt-sirohydrochlorin <=> Cobalt-factor III. Cobalt-sirohydrochlorin + S-Adenosyl-L-methionine <=> Cobalt-factor III + S-Adenosyl-L-homocysteine (R05808, EC 2.1.1.151). Catalysed by precorrin-2/cobalt-factor-2 C20-methyltransferase: CCGE525_29355.
Step 5: Cobalt-factor III <=> Cobalt-precorrin 4. S-Adenosyl-L-methionine + Cobalt-factor III + Reduced acceptor <=> S-Adenosyl-L-homocysteine + Cobalt-precorrin 4 + Acceptor (R11580, EC 2.1.1.272). Catalysed by precorrin-3B C17-methyltransferase / cobalt-factor III methyltransferase: CCGE525_29360.
Step 6: Cobalt-precorrin 4 <=> Cobalt-precorrin 5A. Cobalt-precorrin 4 + S-Adenosyl-L-methionine <=> Cobalt-precorrin 5A + S-Adenosyl-L-homocysteine (R05810, EC 2.1.1.271). Catalysed by precorrin-4/cobalt-precorrin-4 C11-methyltransferase: cobM (CCGE525_29375).
Step 7: Cobalt-precorrin 5A <=> Cobalt-precorrin 5B. Cobalt-precorrin 5A + H2O <=> Cobalt-precorrin 5B + Acetaldehyde (R07772, EC 3.7.1.12). Catalysed by cobalt-precorrin 5A hydrolase: CCGE525_11995.
Step 8: Cobalt-precorrin 5B <=> Cobalt-precorrin 6. Reaction R07773. No gene is listed for this step.
Step 9: Cobalt-precorrin 6 <=> Cobalt-dihydro-precorrin 6. Cobalt-precorrin 6 + NADH + H+ <=> Cobalt-dihydro-precorrin 6 + NAD+ (R05812, EC 1.3.1.106). Catalysed by precorrin-6A/cobalt-precorrin-6A reductase: CCGE525_29365.
Step 10: Cobalt-dihydro-precorrin 6 <=> Cobalt-precorrin 7. Cobalt-dihydro-precorrin 6 + S-Adenosyl-L-methionine <=> Cobalt-precorrin 7 + S-Adenosyl-L-homocysteine + CO2 (R07774, EC 2.1.1.196). Catalysed by precorrin-6B C5,15-methyltransferase / cobalt-precorrin-6B C5,C15-methyltransferase: cbiE (CCGE525_29370).
Step 11: Cobalt-precorrin 7 <=> Cobalt-precorrin 8. Cobalt-precorrin 7 + S-Adenosyl-L-methionine <=> Cobalt-precorrin 8 + S-Adenosyl-L-homocysteine (R07775, EC 2.1.1.289). Catalysed by precorrin-6B C5,15-methyltransferase / cobalt-precorrin-6B C5,C15-methyltransferase: cbiE.
Step 12: Cobalt-precorrin 8 <=> Cobyrinate (R05814, EC 5.4.99.60). Catalysed by precorrin-8X/cobalt-precorrin-8 methylmutase: CCGE525_29350.
Step 13: Cobyrinate <=> Cob(II)yrinate a,c diamide. Cobyrinate + 2 L-Glutamine + 2 ATP + 2 H2O <=> Cob(II)yrinate a,c diamide + 2 L-Glutamate + 2 ADP + 2 Orthophosphate (R05815, EC 6.3.5.11). Catalysed by cobyrinic acid a,c-diamide synthase: CCGE525_11980.

Reaction sequence 58 (genes listed for only part of it):
Step 1: L-Glutamate <=> L-Glutamyl-tRNA(Glu). tRNA(Glu) + L-Glutamate + ATP <=> L-Glutamyl-tRNA(Glu) + Diphosphate + AMP (R05578, EC 6.1.1.17). Catalysed by glutamyl-tRNA synthetase: CCGE525_18130.
Step 2: L-Glutamyl-tRNA(Glu) <=> (S)-4-Amino-5-oxopentanoate. Reaction R04109. No gene is listed for this step.
Step 3: (S)-4-Amino-5-oxopentanoate <=> 5-Aminolevulinate. 5-Aminolevulinate <=> (S)-4-Amino-5-oxopentanoate (R02272, EC 5.4.3.8). Catalysed by glutamate-1-semialdehyde 2,1-aminomutase: CCGE525_26525.
Step 4: 5-Aminolevulinate <=> Porphobilinogen. 2 5-Aminolevulinate <=> Porphobilinogen + 2 H2O (R00036, EC 4.2.1.24). Catalysed by porphobilinogen synthase: hemB (CCGE525_07670).
Step 5: Porphobilinogen <=> Hydroxymethylbilane. 4 Porphobilinogen + H2O <=> Hydroxymethylbilane + 4 Ammonia (R00084, EC 2.5.1.61). Catalysed by hydroxymethylbilane synthase: CCGE525_19910.
Step 6: Hydroxymethylbilane <=> Uroporphyrinogen III. Hydroxymethylbilane <=> Uroporphyrinogen III + H2O (R03165, EC 4.2.1.75). Catalysed by uroporphyrinogen-III synthase: CCGE525_19915.
Step 7: Uroporphyrinogen III <=> Coproporphyrinogen III. Uroporphyrinogen III <=> Coproporphyrinogen III + 4 CO2 (R03197, EC 4.1.1.37). Catalysed by uroporphyrinogen decarboxylase: CCGE525_00005.
Step 8: Coproporphyrinogen III <=> Protoporphyrinogen IX. Coproporphyrinogen III + Oxygen <=> Protoporphyrinogen IX + 2 CO2 + 2 H2O (R03220, EC 1.3.3.3). Catalysed by coproporphyrinogen III oxidase: CCGE525_13995. Alternatively: Coproporphyrinogen III + 2 S-Adenosyl-L-methionine <=> Protoporphyrinogen IX + 2 CO2 + 2 L-Methionine + 2 5'-Deoxyadenosine (R06895, EC 1.3.98.3). Catalysed by oxygen-independent coproporphyrinogen III oxidase: hemN (CCGE525_33750), hemN (CCGE525_34775), CCGE525_34870, hemN (CCGE525_34955).
Step 9: Protoporphyrinogen IX <=> Protoporphyrin. Protoporphyrinogen IX + 3 Acceptor <=> Protoporphyrin + 3 Reduced acceptor (R12605, EC 1.3.99.-). Catalysed by protoporphyrinogen IX oxidase: hemJ (CCGE525_22140).
Step 10: Protoporphyrin <=> Heme. Protoporphyrin + Fe2+ <=> Heme + 2 H+ (R00310, EC 4.98.1.1). Catalysed by protoporphyrin/coproporphyrin ferrochelatase: CCGE525_17470.

Reaction sequence 59 (genes listed for only part of it):
Step 1: CO2 + D-Ribulose 1,5-bisphosphate <=> 3-Phospho-D-glycerate. Reaction R00024. No gene is listed for this step.
Step 2: 3-Phospho-D-glycerate <=> 3-Phospho-D-glyceroyl phosphate. Reaction R01512 (CCGE525_17110), as in step 3 of reaction sequence 16.
Step 3: 3-Phospho-D-glyceroyl phosphate <=> D-Glyceraldehyde 3-phosphate. Reaction R01061 (gap), as in step 2 of reaction sequence 16.
Step 4: D-Glyceraldehyde 3-phosphate <=> Glycerone phosphate. Reaction R01015 (CCGE525_10665, CCGE525_27225), as in step 1 of reaction sequence 16.
Step 5: D-Glyceraldehyde 3-phosphate + Glycerone phosphate <=> D-Fructose 1,6-bisphosphate. D-Fructose 1,6-bisphosphate <=> Glycerone phosphate + D-Glyceraldehyde 3-phosphate (R01068, EC 4.1.2.13). Catalysed by fructose-bisphosphate aldolase, class I: CCGE525_17115, CCGE525_31880.
Step 6: D-Fructose 1,6-bisphosphate <=> D-Fructose 6-phosphate. Reaction R00762. No gene is listed for this step.
Step 7: D-Fructose 6-phosphate + D-Glyceraldehyde 3-phosphate <=> D-Erythrose 4-phosphate + D-Xylulose 5-phosphate. Reaction R01067 (tkt, CCGE525_27195, CCGE525_27200), as in step 8 of reaction sequence 3.
Step 8: D-Erythrose 4-phosphate + Glycerone phosphate <=> Sedoheptulose 1,7-bisphosphate. Sedoheptulose 1,7-bisphosphate <=> Glycerone phosphate + D-Erythrose 4-phosphate (R01829, EC 4.1.2.13). Catalysed by fructose-bisphosphate aldolase, class I: CCGE525_17115, CCGE525_31880.
Step 9: From the product of step 7: D-Erythrose 4-phosphate + D-Fructose 6-phosphate <=> Sedoheptulose 7-phosphate + D-Glyceraldehyde 3-phosphate. Reaction R08575 (tal, CCGE525_25685, CCGE525_26840), as in step 7 of reaction sequence 3.
Step 10: From the product of step 8: Sedoheptulose 1,7-bisphosphate <=> Sedoheptulose 7-phosphate. Reaction R01845. No gene is listed for this step.
Step 11: Sedoheptulose 7-phosphate + D-Glyceraldehyde 3-phosphate <=> D-Ribose 5-phosphate + D-Xylulose 5-phosphate. Reaction R01641 (tkt, CCGE525_27195, CCGE525_27200), as in step 6 of reaction sequence 3.
Step 12: D-Ribose 5-phosphate <=> D-Ribulose 5-phosphate. Reaction R01056 (rpiA), as in step 5 of reaction sequence 3.
Step 13: From the product of step 11: D-Xylulose 5-phosphate <=> D-Ribulose 5-phosphate. Reaction R01529 (CCGE525_11100, CCGE525_24445), as in step 4 of reaction sequence 3.
Step 14: D-Ribulose 5-phosphate <=> D-Ribulose 1,5-bisphosphate. Reaction R01523. No gene is listed for this step.

Reaction sequence 60 (genes listed for only part of it):
Step 1: Uroporphyrinogen III <=> Precorrin 2. Reaction R03194 (cobA), as in step 1 of reaction sequence 57.
Step 2: Precorrin 2 <=> Precorrin 3A. S-Adenosyl-L-methionine + Precorrin 2 <=> S-Adenosyl-L-homocysteine + Precorrin 3A + H+ (R03948, EC 2.1.1.130). Catalysed by precorrin-2/cobalt-factor-2 C20-methyltransferase: CCGE525_29355.
Step 3: Precorrin 3A <=> Precorrin 3B. Reaction R05217. No gene is listed for this step.
Step 4: Precorrin 3B <=> Precorrin 4. S-Adenosyl-L-methionine + Precorrin 3B <=> S-Adenosyl-L-homocysteine + Precorrin 4 (R05180, EC 2.1.1.131). Catalysed by precorrin-3B C17-methyltransferase / cobalt-factor III methyltransferase: CCGE525_29360.
Step 5: Precorrin 4 <=> Precorrin 5. S-Adenosyl-L-methionine + Precorrin 4 <=> S-Adenosyl-L-homocysteine + Precorrin 5 (R05181, EC 2.1.1.133). Catalysed by precorrin-4/cobalt-precorrin-4 C11-methyltransferase: cobM.
Step 6: Precorrin 5 <=> Precorrin 6X. Precorrin 6X + Acetate + S-Adenosyl-L-homocysteine <=> Precorrin 5 + S-Adenosyl-L-methionine + H2O (R05219, EC 2.1.1.152). Catalysed by precorrin-6A synthase: CCGE525_29340.
Step 7: Precorrin 6X <=> Precorrin 6Y. Precorrin 6Y + NADP+ <=> Precorrin 6X + NADPH + H+ (R05150, EC 1.3.1.54). Catalysed by precorrin-6A/cobalt-precorrin-6A reductase: CCGE525_29365.
Step 8: Precorrin 6Y <=> Precorrin 8X. 2 S-Adenosyl-L-methionine + Precorrin 6Y <=> 2 S-Adenosyl-L-homocysteine + Precorrin 8X + CO2 (R05149, EC 2.1.1.132). Catalysed by precorrin-6B C5,15-methyltransferase / cobalt-precorrin-6B C5,C15-methyltransferase: cbiE.
Step 9: Precorrin 8X <=> Hydrogenobyrinate (R05177, EC 5.4.99.61). Catalysed by precorrin-8X/cobalt-precorrin-8 methylmutase: CCGE525_29350.
Step 10: Hydrogenobyrinate <=> Hydrogenobyrinate a,c diamide. Hydrogenobyrinate + 2 L-Glutamine + 2 ATP + 2 H2O <=> Hydrogenobyrinate a,c diamide + 2 Orthophosphate + 2 L-Glutamate + 2 ADP (R05224, EC 6.3.5.9). Catalysed by cobyrinic acid a,c-diamide synthase: CCGE525_11980.
Step 11: Hydrogenobyrinate a,c diamide <=> Cob(II)yrinate a,c diamide. Hydrogenobyrinate a,c diamide + Cobalt ion + ATP + H2O <=> Cob(II)yrinate a,c diamide + Orthophosphate + ADP + H+ (R05227, EC 6.6.1.2). Catalysed by cobaltochelatase CobN: cobN (CCGE525_12040); cobaltochelatase CobS: cobS (CCGE525_19425); cobaltochelatase CobT: CCGE525_05895, CCGE525_19150, cobT (CCGE525_19420).

Reaction sequence 61 (genes listed for only part of it):
Step 1: UDP-N-acetyl-alpha-D-glucosamine <=> UDP-3-O-(3-hydroxytetradecanoyl)-N-acetylglucosamine. (3R)-3-Hydroxytetradecanoyl-[acyl-carrier protein] + UDP-N-acetyl-alpha-D-glucosamine <=> Acyl-carrier protein + UDP-3-O-(3-hydroxytetradecanoyl)-N-acetylglucosamine (R04567, EC 2.3.1.129). Catalysed by UDP-N-acetylglucosamine acyltransferase: CCGE525_09815.
Step 2: UDP-3-O-(3-hydroxytetradecanoyl)-N-acetylglucosamine <=> UDP-3-O-(3-hydroxytetradecanoyl)-D-glucosamine. UDP-3-O-(3-hydroxytetradecanoyl)-N-acetylglucosamine + H2O <=> UDP-3-O-(3-hydroxytetradecanoyl)-D-glucosamine + Acetate (R04587, EC 3.5.1.108). Catalysed by UDP-3-O-[3-hydroxymyristoyl] N-acetylglucosamine deacetylase: CCGE525_12850.
Step 3: UDP-3-O-(3-hydroxytetradecanoyl)-D-glucosamine <=> UDP-2,3-bis(3-hydroxytetradecanoyl)glucosamine. UDP-3-O-(3-hydroxytetradecanoyl)-D-glucosamine + (3R)-3-Hydroxytetradecanoyl-[acyl-carrier protein] <=> UDP-2,3-bis(3-hydroxytetradecanoyl)glucosamine + Acyl-carrier protein (R04550, EC 2.3.1.191). Catalysed by UDP-3-O-[3-hydroxymyristoyl] glucosamine N-acyltransferase: lpxD (CCGE525_09805).
Step 4: UDP-2,3-bis(3-hydroxytetradecanoyl)glucosamine <=> Lipid X. UDP-2,3-bis(3-hydroxytetradecanoyl)glucosamine + H2O <=> UMP + Lipid X (R04549, EC 3.6.1.54). Catalysed by UDP-2,3-diacylglucosamine hydrolase: CCGE525_09820.
Step 5: UDP-2,3-bis(3-hydroxytetradecanoyl)glucosamine + Lipid X <=> Lipid A disaccharide. UDP-2,3-bis(3-hydroxytetradecanoyl)glucosamine + Lipid X <=> UDP + Lipid A disaccharide (R04606, EC 2.4.1.182). Catalysed by lipid-A-disaccharide synthase: CCGE525_09825.
Step 6: Lipid A disaccharide <=> 2,3,2'3'-Tetrakis(3-hydroxytetradecanoyl)-D-glucosaminyl-1,6-beta-D-glucosamine 1,4'-bisphosphate. ATP + Lipid A disaccharide <=> ADP + 2,3,2'3'-Tetrakis(3-hydroxytetradecanoyl)-D-glucosaminyl-1,6-beta-D-glucosamine 1,4'-bisphosphate (R04657, EC 2.7.1.130). Catalysed by tetraacyldisaccharide 4'-kinase: CCGE525_05015.
Step 7: 2,3,2'3'-Tetrakis(3-hydroxytetradecanoyl)-D-glucosaminyl-1,6-beta-D-glucosamine 1,4'-bisphosphate <=> 3-Deoxy-D-manno-octulosonyl-lipid IV(A). 2,3,2'3'-Tetrakis(3-hydroxytetradecanoyl)-D-glucosaminyl-1,6-beta-D-glucosamine 1,4'-bisphosphate + CMP-3-deoxy-D-manno-octulosonate <=> 3-Deoxy-D-manno-octulosonyl-lipid IV(A) + CMP (R04658, EC 2.4.99.12). Catalysed by 3-deoxy-D-manno-octulosonic-acid transferase: CCGE525_05005.
Step 8: 3-Deoxy-D-manno-octulosonyl-lipid IV(A) <=> KDO2-lipid IVA. 3-Deoxy-D-manno-octulosonyl-lipid IV(A) + CMP-3-deoxy-D-manno-octulosonate <=> KDO2-lipid IVA + CMP (R05074, EC 2.4.99.13). Catalysed by 3-deoxy-D-manno-octulosonic-acid transferase: CCGE525_05005.
Step 9: KDO2-lipid IVA <=> Lauroyl-KDO2-lipid IV(A). Dodecanoyl-[acyl-carrier protein] + KDO2-lipid IVA <=> Lauroyl-KDO2-lipid IV(A) + Acyl-carrier protein (R05146, EC 2.3.1.241). Catalysed by Kdo2-lipid IVA lauroyltransferase/acyltransferase: CCGE525_11935.
Step 10: Lauroyl-KDO2-lipid IV(A) <=> KDO2-lipid A. Reaction R05075. No gene is listed for this step.

Reaction sequence 62 (genes listed for only part of it):
Step 1: Cob(II)yrinate a,c diamide <=> Adenosyl cobyrinate a,c diamide. 2 ATP + 2 Cob(II)yrinate a,c diamide + [Reduced NADPH---hemoprotein reductase] <=> 2 Triphosphate + 2 Adenosyl cobyrinate a,c diamide + [Oxidized NADPH---hemoprotein reductase] (R12184, EC 2.5.1.17). Catalysed by cob(I)alamin adenosyltransferase: CCGE525_19275; cob(I)alamin adenosyltransferase: cobO (CCGE525_12030).
Step 2: Adenosyl cobyrinate a,c diamide <=> Adenosyl cobyrinate hexaamide. Adenosyl cobyrinate a,c diamide + 4 L-Glutamine + 4 ATP + 4 H2O <=> Adenosyl cobyrinate hexaamide + 4 L-Glutamate + 4 Orthophosphate + 4 ADP (R05225, EC 6.3.5.10). Catalysed by adenosylcobyric acid synthase: CCGE525_12080.
Step 3: Adenosyl cobyrinate hexaamide <=> Adenosyl cobinamide. ATP + Adenosyl cobyrinate hexaamide + (R)-1-Aminopropan-2-ol <=> ADP + Orthophosphate + Adenosyl cobinamide (R07302, EC 6.3.1.10). Catalysed by cobalamin biosynthesis protein CobC: CCGE525_11975; adenosylcobinamide-phosphate synthase: CCGE525_11970.
Step 4: Adenosyl cobinamide <=> Adenosyl cobinamide phosphate. Adenosyl cobinamide + ATP <=> Adenosyl cobinamide phosphate + ADP (R05221, EC 2.7.1.156). Catalysed by adenosylcobinamide kinase / adenosylcobinamide-phosphate guanylyltransferase: CCGE525_12050. Alternatively: Adenosyl cobinamide + GTP <=> Adenosyl cobinamide phosphate + GDP (R06558, EC 2.7.1.156). Catalysed by adenosylcobinamide kinase / adenosylcobinamide-phosphate guanylyltransferase: CCGE525_12050.
Alternative to steps 3-4: Adenosyl cobyrinate hexaamide <=> Adenosyl cobinamide phosphate. Adenosyl cobyrinate hexaamide + D-1-Aminopropan-2-ol O-phosphate + ATP <=> Adenosyl cobinamide phosphate + ADP + Orthophosphate (R06529, EC 6.3.1.10). Catalysed by cobalamin biosynthesis protein CobC: CCGE525_11975; adenosylcobinamide-phosphate synthase: CCGE525_11970.
Step 5: Adenosyl cobinamide phosphate <=> Adenosine-GDP-cobinamide. Adenosyl cobinamide phosphate + GTP <=> Adenosine-GDP-cobinamide + Diphosphate (R05222, EC 2.7.7.62). Catalysed by adenosylcobinamide kinase / adenosylcobinamide-phosphate guanylyltransferase: CCGE525_12050.
Step 6: New starting compound: Dimethylbenzimidazole <=> N1-(5-Phospho-alpha-D-ribosyl)-5,6-dimethylbenzimidazole. Nicotinate D-ribonucleotide + Dimethylbenzimidazole <=> Nicotinate + N1-(5-Phospho-alpha-D-ribosyl)-5,6-dimethylbenzimidazole + H+ (R04148, EC 2.4.2.21). Catalysed by nicotinate-nucleotide--dimethylbenzimidazole phosphoribosyltransferase: cobT (CCGE525_11760).
Step 7: N1-(5-Phospho-alpha-D-ribosyl)-5,6-dimethylbenzimidazole <=> alpha-Ribazole. Reaction R04594. No gene is listed for this step.
Step 8: Adenosine-GDP-cobinamide + alpha-Ribazole <=> Cobamide coenzyme. Cobamide coenzyme + GMP <=> Adenosine-GDP-cobinamide + alpha-Ribazole (R05223, EC 2.7.8.26). Catalysed by adenosylcobinamide-GDP ribazoletransferase: CCGE525_11765.

Reaction sequence 63 (genes listed for only part of it):
Step 1: GTP <=> 2,5-Diamino-6-(5-phospho-D-ribosylamino)pyrimidin-4(3H)-one. GTP + 4 H2O <=> Formate + 2,5-Diamino-6-(5-phospho-D-ribosylamino)pyrimidin-4(3H)-one + 2 Orthophosphate (R00425, EC 3.5.4.25). Catalysed by 3,4-dihydroxy 2-butanone 4-phosphate synthase / GTP cyclohydrolase II: ribB (CCGE525_05535).
Step 2: 2,5-Diamino-6-(5-phospho-D-ribosylamino)pyrimidin-4(3H)-one <=> 5-Amino-6-(5'-phosphoribosylamino)uracil. 2,5-Diamino-6-(5-phospho-D-ribosylamino)pyrimidin-4(3H)-one + H2O <=> 5-Amino-6-(5'-phosphoribosylamino)uracil + Ammonia (R03459, EC 3.5.4.26). Catalysed by diaminohydroxyphosphoribosylaminopyrimidine deaminase / 5-amino-6-(5-phosphoribosylamino)uracil reductase: ribD (CCGE525_07710).
Step 3: 5-Amino-6-(5'-phosphoribosylamino)uracil <=> 5-Amino-6-(5'-phospho-D-ribitylamino)uracil. 5-Amino-6-(5'-phospho-D-ribitylamino)uracil + NADP+ <=> 5-Amino-6-(5'-phosphoribosylamino)uracil + NADPH + H+ (R03458, EC 1.1.1.193). Catalysed by diaminohydroxyphosphoribosylaminopyrimidine deaminase / 5-amino-6-(5-phosphoribosylamino)uracil reductase: ribD.
Step 4: 5-Amino-6-(5'-phospho-D-ribitylamino)uracil <=> 5-Amino-6-(1-D-ribitylamino)uracil. Reaction R07280. No gene is listed for this step.
Step 5: New starting compound: D-Ribulose 5-phosphate <=> L-3,4-Dihydroxybutan-2-one 4-phosphate. D-Ribulose 5-phosphate <=> L-3,4-Dihydroxybutan-2-one 4-phosphate + Formate (R07281, EC 4.1.99.12). Catalysed by 3,4-dihydroxy 2-butanone 4-phosphate synthase: ribB (CCGE525_27235); 3,4-dihydroxy 2-butanone 4-phosphate synthase / GTP cyclohydrolase II: ribB.
Step 6: 5-Amino-6-(1-D-ribitylamino)uracil + L-3,4-Dihydroxybutan-2-one 4-phosphate <=> 6,7-Dimethyl-8-(D-ribityl)lumazine. 5-Amino-6-(1-D-ribitylamino)uracil + L-3,4-Dihydroxybutan-2-one 4-phosphate <=> 6,7-Dimethyl-8-(D-ribityl)lumazine + 2 H2O + Orthophosphate (R04457, EC 2.5.1.78). Catalysed by 6,7-dimethyl-8-ribityllumazine synthase: CCGE525_13130.
Step 7: 6,7-Dimethyl-8-(D-ribityl)lumazine <=> Riboflavin. 2 6,7-Dimethyl-8-(D-ribityl)lumazine <=> Riboflavin + 5-Amino-6-(1-D-ribitylamino)uracil (R00066, EC 2.5.1.9). Catalysed by riboflavin synthase: CCGE525_07715.
Step 8: Riboflavin <=> FMN. ATP + Riboflavin <=> ADP + FMN (R00549, EC 2.7.1.26). Catalysed by riboflavin kinase / FMN adenylyltransferase: CCGE525_04940.
Step 9: FMN <=> FAD. ATP + FMN <=> Diphosphate + FAD (R00161, EC 2.7.7.2). Catalysed by riboflavin kinase / FMN adenylyltransferase: CCGE525_04940.

Reaction sequence 64:
Step 1: ADP <=> dADP. dADP + Thioredoxin disulfide + H2O <=> Thioredoxin + ADP (R02017, EC 1.17.4.1). Catalysed by ribonucleoside-diphosphate reductase alpha chain: CCGE525_09065.
Step 2: dADP <=> dATP. ATP + dADP <=> ADP + dATP (R01137, EC 2.7.4.6). Catalysed by nucleoside-diphosphate kinase: CCGE525_07470.
Step 3: New starting compound: GDP <=> dGDP. dGDP + Thioredoxin disulfide + H2O <=> GDP + Thioredoxin (R02019, EC 1.17.4.1). Catalysed by ribonucleoside-diphosphate reductase alpha chain: CCGE525_09065.
Step 4: dGDP <=> dGTP. ATP + dGDP <=> ADP + dGTP (R01857, EC 2.7.4.6). Catalysed by nucleoside-diphosphate kinase: CCGE525_07470.
Step 5: New starting compound: CDP <=> dCDP. dCDP + Thioredoxin disulfide + H2O <=> Thioredoxin + CDP (R02024, EC 1.17.4.1). Catalysed by ribonucleoside-diphosphate reductase alpha chain: CCGE525_09065.
Step 6: dCDP <=> dCTP. ATP + dCDP <=> ADP + dCTP (R02326, EC 2.7.4.6). Catalysed by nucleoside-diphosphate kinase: CCGE525_07470.
Step 7: New starting compound: UDP <=> dUDP. dUDP + Thioredoxin disulfide + H2O <=> Thioredoxin + UDP (R02018, EC 1.17.4.1). Catalysed by ribonucleoside-diphosphate reductase alpha chain: CCGE525_09065.
Step 8: dUDP <=> dUTP. ATP + dUDP <=> ADP + dUTP (R02331, EC 2.7.4.6). Catalysed by nucleoside-diphosphate kinase: CCGE525_07470.

Reaction sequence 65 (genes listed for only part of it):
Step 1: L-Aspartate <=> 4-Phospho-L-aspartate. ATP + L-Aspartate <=> ADP + 4-Phospho-L-aspartate (R00480, EC 2.7.2.4). Catalysed by aspartate kinase: CCGE525_19055.
Step 2: 4-Phospho-L-aspartate <=> L-Aspartate 4-semialdehyde. L-Aspartate 4-semialdehyde + Orthophosphate + NADP+ <=> 4-Phospho-L-aspartate + NADPH + H+ (R02291, EC 1.2.1.11). Catalysed by aspartate-semialdehyde dehydrogenase: CCGE525_22010.
Step 3: L-Aspartate 4-semialdehyde <=> (2S,4S)-4-Hydroxy-2,3,4,5-tetrahydrodipicolinate. L-Aspartate 4-semialdehyde + Pyruvate <=> (2S,4S)-4-Hydroxy-2,3,4,5-tetrahydrodipicolinate + H2O (R10147, EC 4.3.3.7). Catalysed by 4-hydroxy-tetrahydrodipicolinate synthase: CCGE525_07005, dapA (CCGE525_08895), CCGE525_23490, CCGE525_24140, CCGE525_27470, CCGE525_27900, CCGE525_29255, CCGE525_30915, CCGE525_30940, dapA (CCGE525_36335).
Step 4: (2S,4S)-4-Hydroxy-2,3,4,5-tetrahydrodipicolinate <=> 2,3,4,5-Tetrahydrodipicolinate. Reaction R04198 or R04199. No gene is listed for this step.
Step 5: 2,3,4,5-Tetrahydrodipicolinate <=> N-Succinyl-2-L-amino-6-oxoheptanedioate. Succinyl-CoA + 2,3,4,5-Tetrahydrodipicolinate + H2O <=> CoA + N-Succinyl-2-L-amino-6-oxoheptanedioate (R04365, EC 2.3.1.117). Catalysed by 2,3,4,5-tetrahydropyridine-2,6-dicarboxylate N-succinyltransferase: dapD (CCGE525_03165).
Step 6: N-Succinyl-2-L-amino-6-oxoheptanedioate <=> N-Succinyl-LL-2,6-diaminoheptanedioate. N-Succinyl-LL-2,6-diaminoheptanedioate + 2-Oxoglutarate <=> N-Succinyl-2-L-amino-6-oxoheptanedioate + L-Glutamate (R04475, EC 2.6.1.17). Catalysed by acetylornithine/N-succinyldiaminopimelate aminotransferase: CCGE525_03690.
Step 7: N-Succinyl-LL-2,6-diaminoheptanedioate <=> LL-2,6-Diaminoheptanedioate. N-Succinyl-LL-2,6-diaminoheptanedioate + H2O <=> Succinate + LL-2,6-Diaminoheptanedioate (R02734, EC 3.5.1.18). Catalysed by succinyl-diaminopimelate desuccinylase: CCGE525_03160, CCGE525_27270.
Step 8: LL-2,6-Diaminoheptanedioate <=> meso-2,6-Diaminoheptanedioate (R02735, EC 5.1.1.7). Catalysed by diaminopimelate epimerase: CCGE525_20125.
Step 9: meso-2,6-Diaminoheptanedioate <=> L-Lysine. meso-2,6-Diaminoheptanedioate <=> L-Lysine + CO2 (R00451, EC 4.1.1.20). Catalysed by diaminopimelate decarboxylase: lysA (CCGE525_19315).

Reaction sequence 66 (genes listed for only part of it):
Step 1: L-Aspartate <=> 4-Phospho-L-aspartate. Reaction R00480 (CCGE525_19055), as in step 1 of reaction sequence 65.
Step 2: 4-Phospho-L-aspartate <=> L-Aspartate 4-semialdehyde. Reaction R02291 (CCGE525_22010), as in step 2 of reaction sequence 65.
Step 3: L-Aspartate 4-semialdehyde <=> L-Homoserine. L-Homoserine + NAD+ <=> L-Aspartate 4-semialdehyde + NADH + H+ (R01773, EC 1.1.1.3). Catalysed by homoserine dehydrogenase: CCGE525_09525. Alternatively: L-Homoserine + NADP+ <=> L-Aspartate 4-semialdehyde + NADPH + H+ (R01775, EC 1.1.1.3). Catalysed by homoserine dehydrogenase: CCGE525_09525.
Step 4: L-Homoserine <=> O-Succinyl-L-homoserine. Succinyl-CoA + L-Homoserine <=> CoA + O-Succinyl-L-homoserine (R01777, EC 2.3.1.46). Catalysed by homoserine O-succinyltransferase/O-acetyltransferase: CCGE525_21280.
Step 5: O-Succinyl-L-homoserine <=> L-Cystathionine. Reaction R03260. No gene is listed for this step.
Step 6: From the product of step 3: L-Homoserine <=> O-Phospho-L-homoserine. ATP + L-Homoserine <=> ADP + O-Phospho-L-homoserine (R01771, EC 2.7.1.39). Catalysed by homoserine kinase type II: CCGE525_05665.
Step 7: O-Phospho-L-homoserine <=> L-Cystathionine. Reaction R13363. No gene is listed for this step.
Step 8: L-Cystathionine <=> L-Homocysteine. L-Cystathionine + H2O <=> L-Homocysteine + Ammonia + Pyruvate (R01286, EC 4.4.1.13). Catalysed by cysteine-S-conjugate beta-lyase: CCGE525_09670, CCGE525_33320.
Step 9: L-Homocysteine <=> L-Methionine. 5-Methyltetrahydrofolate + L-Homocysteine <=> Tetrahydrofolate + L-Methionine (R00946, EC 2.1.1.13). Catalysed by 5-methyltetrahydrofolate--homocysteine methyltransferase: bmt (CCGE525_12100), CCGE525_12180, CCGE525_13185.

Reaction sequence 67 (genes listed for only part of it):
Step 1: D-Glyceraldehyde 3-phosphate + Pyruvate <=> 1-Deoxy-D-xylulose 5-phosphate. Pyruvate + D-Glyceraldehyde 3-phosphate <=> 1-Deoxy-D-xylulose 5-phosphate + CO2 (R05636, EC 2.2.1.7). Catalysed by 1-deoxy-D-xylulose-5-phosphate synthase: CCGE525_05490.
Step 2: 1-Deoxy-D-xylulose 5-phosphate <=> 2-C-Methyl-D-erythritol 4-phosphate. 2-C-Methyl-D-erythritol 4-phosphate + NADP+ <=> 1-Deoxy-D-xylulose 5-phosphate + NADPH + H+ (R05688, EC 1.1.1.267). Catalysed by 1-deoxy-D-xylulose-5-phosphate reductoisomerase: CCGE525_19510.
Step 3: 2-C-Methyl-D-erythritol 4-phosphate <=> 4-(Cytidine 5'-diphospho)-2-C-methyl-D-erythritol. 2-C-Methyl-D-erythritol 4-phosphate + CTP <=> 4-(Cytidine 5'-diphospho)-2-C-methyl-D-erythritol + Diphosphate (R05633, EC 2.7.7.60). Catalysed by 2-C-methyl-D-erythritol 4-phosphate cytidylyltransferase / 2-C-methyl-D-erythritol 2,4-cyclodiphosphate synthase: CCGE525_09935.
Step 4: 4-(Cytidine 5'-diphospho)-2-C-methyl-D-erythritol <=> 2-Phospho-4-(cytidine 5'-diphospho)-2-C-methyl-D-erythritol. 4-(Cytidine 5'-diphospho)-2-C-methyl-D-erythritol + ATP <=> 2-Phospho-4-(cytidine 5'-diphospho)-2-C-methyl-D-erythritol + ADP (R05634, EC 2.7.1.148). Catalysed by 4-diphosphocytidyl-2-C-methyl-D-erythritol kinase: CCGE525_05150.
Step 5: 2-Phospho-4-(cytidine 5'-diphospho)-2-C-methyl-D-erythritol <=> 2-C-Methyl-D-erythritol 2,4-cyclodiphosphate. 2-Phospho-4-(cytidine 5'-diphospho)-2-C-methyl-D-erythritol <=> 2-C-Methyl-D-erythritol 2,4-cyclodiphosphate + CMP (R05637, EC 4.6.1.12). Catalysed by 2-C-methyl-D-erythritol 4-phosphate cytidylyltransferase / 2-C-methyl-D-erythritol 2,4-cyclodiphosphate synthase: CCGE525_09935.
Step 6: 2-C-Methyl-D-erythritol 2,4-cyclodiphosphate <=> 1-Hydroxy-2-methyl-2-butenyl 4-diphosphate. 2-C-Methyl-D-erythritol 2,4-cyclodiphosphate + 2 Reduced ferredoxin <=> 1-Hydroxy-2-methyl-2-butenyl 4-diphosphate + H2O + 2 Oxidized ferredoxin (R08689, EC 1.17.7.1). Catalysed by (E)-4-hydroxy-3-methylbut-2-enyl-diphosphate synthase: CCGE525_21470. Alternatively: 1-Hydroxy-2-methyl-2-butenyl 4-diphosphate + H2O + Oxidized flavodoxin <=> 2-C-Methyl-D-erythritol 2,4-cyclodiphosphate + Reduced flavodoxin (R10859, EC 1.17.7.3). Catalysed by (E)-4-hydroxy-3-methylbut-2-enyl-diphosphate synthase: CCGE525_21470.
Step 7: 1-Hydroxy-2-methyl-2-butenyl 4-diphosphate <=> Isopentenyl diphosphate. 1-Hydroxy-2-methyl-2-butenyl 4-diphosphate + 2 Reduced ferredoxin + 2 H+ <=> Isopentenyl diphosphate + 2 Oxidized ferredoxin + H2O (R05884, EC 1.17.7.4). Catalysed by 4-hydroxy-3-methylbut-2-en-1-yl diphosphate reductase: ispH (CCGE525_05660).
Step 8: Isopentenyl diphosphate <=> Dimethylallyl diphosphate. Reaction R01123. No gene is listed for this step.

Reaction sequence 68 (genes listed for only part of it):
Step 1: Malonyl-[acyl-carrier protein] <=> Malonyl-[acp] methyl ester. Reaction R09543. No gene is listed for this step.
Step 2: Malonyl-[acp] methyl ester <=> 3-Ketoglutaryl-[acp] methyl ester. Malonyl-[acp] methyl ester + Malonyl-[acyl-carrier protein] <=> 3-Ketoglutaryl-[acp] methyl ester + CO2 + Acyl-carrier protein (R10115, EC 2.3.1.179, 2.3.1.41). Catalysed by 3-oxoacyl-[acyl-carrier-protein] synthase I: CCGE525_00535; 3-oxoacyl-[acyl-carrier-protein] synthase II: fabF, CCGE525_11945, CCGE525_11950.

This pathway is Metabolic pathways - Rhizobium jaguaris.
KEGG pathway rjg01100
